Organism: Saccharomyces cerevisiae S288C
Source: YMDB

Proteins:
Probable 1-acyl-sn-glycerol-3-phosphate acyltransferase (SLC1, YDL052C, P33333); Glycerol-3-phosphate O-acyltransferase 1 (GPT1, YBL011W, P32784); Glycerol-3-phosphate O-acyltransferase 2 (GPT2, YKR067W, P36148); Lysophospholipid acyltransferase (ALE1, YOR175C, Q08548); CDP-diacylglycerol--glycerol-3-phosphate 3-phosphatidyltransferase (PGS1, YCL004W, P25578); Phosphatidate cytidylyltransferase (CDS1, YBR029C, P38221); Cardiolipin synthase (CRD1, YDL142C, Q07560); Lipase 5 (TGL5, YOR081C, Q12043); Lipase 4 (TGL4, YKR089C, P36165); Phosphatidylglycerophosphatase GEP4, mitochondrial (GEP4, YHR100C, P38812); Taz1p (N1NWI7); Cld1p (N1P9W4); Mitochondrial distribution and morphology protein 35 (MDM35, YKL053C-A, O60200); Mitochondrial distribution and morphology protein 10 (MDM10, YAL010C, P18409); Maintenance of mitochondrial morphology protein 1 (MMM1, YLL006W, P41800); Mitochondrial distribution and morphology protein 34 (MDM34, YGL219C, P53083); Phosphatidate cytidylyltransferase, mitochondrial (TAM41, YGR046W, P53230); Protein UPS1, mitochondrial (UPS1, YLR193C, Q05776); Lysophosphatidic acid:oleoyl-CoA acyltransferase 1 (LOA1, YPR139C, Q06508); Mitochondrial distribution and morphology protein 12 (MDM12, YOL009C, Q92328)

Metabolites:
Coenzyme A; Glycerol 3-phosphate; Pyrophosphate; LPA(16:0/0:0); Cytidine triphosphate; Palmityl-CoA; Dihydroxyacetone phosphate; Cytidine monophosphate; NADPH; NADP; hexadec-2-enoyl-CoA; palmitoyl-CoA; hydron; water; phosphate; PA(16:0/16:1(9Z)); CL(14:1(11Z)/14:1(9Z)/20:1(11Z)/24:1(11Z)); 1-MLCL(0:0/16:0/16:0/16:0); 2-MLCL(16:0/16:0/16:0/0:0); CDP-DG(14:1(11Z)/14:1(9Z)); CDP-DG(20:1(11Z)/24:1(11Z)); PA(14:1(11Z)/14:1(9Z)); PGP(16:0/16:0); PG(16:0/16:0); Glycerone phosphate

Reactions of these enzymes among the pathway's metabolites:
1. PA(14:1(11Z)/14:1(9Z)) + Hydrogen Ion + Cytidine triphosphate => Pyrophosphate + CDP-DG(14:1(11Z)/14:1(9Z)); enzyme: Phosphatidate cytidylyltransferase (CDS1), Phosphatidate cytidylyltransferase, mitochondrial (TAM41)
2. CDP-DG(14:1(11Z)/14:1(9Z)) + Glycerol 3-phosphate => PGP(16:0/16:0) + Hydrogen Ion + Cytidine monophosphate; enzyme: CDP-diacylglycerol--glycerol-3-phosphate 3-phosphatidyltransferase (PGS1)
3. PGP(16:0/16:0) + water => phosphate + PG(16:0/16:0); enzyme: Phosphatidylglycerophosphatase GEP4, mitochondrial (GEP4)
4. PG(16:0/16:0) + CDP-DG(20:1(11Z)/24:1(11Z)) => Cytidine monophosphate + Hydrogen Ion + CL(14:1(11Z)/14:1(9Z)/20:1(11Z)/24:1(11Z)); enzyme: Cardiolipin synthase (CRD1)
5. CL(14:1(11Z)/14:1(9Z)/20:1(11Z)/24:1(11Z)) => 1-MLCL(0:0/16:0/16:0/16:0); enzyme: Cld1p (N1P9W4)
6. 2-MLCL(16:0/16:0/16:0/0:0) => CL(14:1(11Z)/14:1(9Z)/20:1(11Z)/24:1(11Z)); enzyme: Taz1p (N1NWI7)

Pathway: Cardiolipin Biosynthesis CL(14:1(11Z)/14:1(9Z)/20:1(11Z)/24:1(11Z)) (PW009675)